One subsystem of Gut microbiome atlas model msp_0419, a genome-scale metabolic model of Bifidobacterium bifidum (metagenomic species pangenome msp_0419): 4 reactions.
The model file names no subsystems; reactions are grouped by the subsystem or pathway that their identifiers have in BiGG, VMH, KEGG or MetaCyc, so a group may be only a fragment of its pathway.

1. 14,15-EET hydrolase, EC 3.3.2.10
   H2O + 14,15-EET -> 14,15-DHET  (cytosol)

2. 11,12-EET hydrolase, EC 3.3.2.10
   H2O + 11,12-EET -> 11,12-DHET  (cytosol)

3. 8,9-EET hydrolase, EC 3.3.2.10
   H2O + 8,9-EET -> 8,9-DHET  (cytosol)

4. 5,6-EET hydrolase, EC 3.3.2.10
   H2O + 5,6-EET -> 5,6-DHET  (cytosol)

Subsystem: Arachidonic acid metabolism